Reactions with no subsystem in Komagataella phaffii GS115 (part 108 of 115)
Subsystem of modelPP_hLF (edkerk/pcSecYeastSpecies), a genome-scale metabolic model of Komagataella phaffii GS115. It holds 18092 reactions and 849 genes.

17574. PAS_chr2-2_0412 folding into c
   PAS_chr2-2_0412_peptide -> PAS_chr2-2_0412_folding  (cytoplasm)

17575. PAS_chr2-2_0412 Misfolding
   PAS_chr2-2_0412_folding -> PAS_chr2-2_0412_misfolding  (cytoplasm)

17576. PAS_chr2-2_0412 Misfolding
   PAS_chr2-2_0412_misfolding -> PAS_chr2-2_0412_subunit  (cytoplasm)

17577. r_PAS_chr2-2_0412_subunit_degradation
   258 H2O + 258 ATP + PAS_chr2-2_0412_subunit -> 258 H+ + 258 Phosphate + 10 L-Glutamine + 20 L-Glutamate + 258 ADP + 7 L-Methionine + 11 L-Serine + 16 L-Alanine + 7 L-Aspartate + 5 Glycine + 10 L-Asparagine + 22 L-Arginine + L-Tryptophan + 9 L-Phenylalanine + 26 L-Lysine + 4 L-Tyrosine + 9 L-Threonine + 4 L-Cysteine + 15 L-Leucine + 3 L-Histidine + 10 L-Valine + 4 L-Proline + 7 L-Isoleucine  (cytoplasm)

17578. PAS_chr2-2_0476 folding into c
   PAS_chr2-2_0476_peptide -> PAS_chr2-2_0476_folding  (cytoplasm)

17579. PAS_chr2-2_0476 Misfolding
   PAS_chr2-2_0476_folding -> PAS_chr2-2_0476_misfolding  (cytoplasm)

17580. PAS_chr2-2_0476 Misfolding
   PAS_chr2-2_0476_misfolding -> PAS_chr2-2_0476_subunit  (cytoplasm)

17581. r_PAS_chr2-2_0476_subunit_degradation
   534 H2O + 534 ATP + PAS_chr2-2_0476_subunit -> 534 H+ + 534 Phosphate + 7 L-Glutamine + 60 L-Glutamate + 534 ADP + 4 L-Methionine + 29 L-Serine + 18 L-Alanine + 48 L-Aspartate + 29 Glycine + 11 L-Asparagine + 7 L-Arginine + L-Tryptophan + 11 L-Phenylalanine + 52 L-Lysine + 10 L-Tyrosine + 20 L-Threonine + L-Cysteine + 27 L-Leucine + 2 L-Histidine + 25 L-Valine + 25 L-Proline + 25 L-Isoleucine  (cytoplasm)

17582. PAS_chr3_0038 folding into c
   PAS_chr3_0038_peptide -> PAS_chr3_0038_folding  (cytoplasm)

17583. PAS_chr3_0038 Misfolding
   PAS_chr3_0038_folding -> PAS_chr3_0038_misfolding  (cytoplasm)

17584. PAS_chr3_0038 Misfolding
   PAS_chr3_0038_misfolding -> PAS_chr3_0038_subunit  (cytoplasm)

17585. r_PAS_chr3_0038_subunit_degradation
   390 H2O + 390 ATP + PAS_chr3_0038_subunit -> 390 H+ + 390 Phosphate + 19 L-Glutamine + 36 L-Glutamate + 390 ADP + 6 L-Methionine + 20 L-Serine + 12 L-Alanine + 12 L-Aspartate + 11 Glycine + 14 L-Asparagine + 20 L-Arginine + L-Tryptophan + 10 L-Phenylalanine + 28 L-Lysine + 5 L-Tyrosine + 10 L-Threonine + L-Cysteine + 31 L-Leucine + 5 L-Histidine + 26 L-Valine + 14 L-Proline + 20 L-Isoleucine  (cytoplasm)

17586. PAS_chr3_0054 folding into c
   PAS_chr3_0054_peptide -> PAS_chr3_0054_folding  (cytoplasm)

17587. PAS_chr3_0054 Misfolding
   PAS_chr3_0054_folding -> PAS_chr3_0054_misfolding  (cytoplasm)

17588. PAS_chr3_0054 Misfolding
   PAS_chr3_0054_misfolding -> PAS_chr3_0054_subunit  (cytoplasm)

17589. r_PAS_chr3_0054_subunit_degradation
   235 H2O + 235 ATP + PAS_chr3_0054_subunit -> 235 H+ + 235 Phosphate + 7 L-Glutamine + 13 L-Glutamate + 235 ADP + 5 L-Methionine + 11 L-Serine + 9 L-Alanine + 7 L-Aspartate + 6 Glycine + 4 L-Asparagine + 18 L-Arginine + 2 L-Tryptophan + 8 L-Phenylalanine + 16 L-Lysine + 11 L-Tyrosine + 13 L-Threonine + 12 L-Leucine + 5 L-Histidine + 15 L-Valine + 10 L-Proline + 10 L-Isoleucine  (cytoplasm)

17590. PAS_chr3_0091 folding into c
   PAS_chr3_0091_peptide -> PAS_chr3_0091_folding  (cytoplasm)

17591. PAS_chr3_0091 Misfolding
   PAS_chr3_0091_folding -> PAS_chr3_0091_misfolding  (cytoplasm)

17592. PAS_chr3_0091 Misfolding
   PAS_chr3_0091_misfolding -> PAS_chr3_0091_subunit  (cytoplasm)

17593. r_PAS_chr3_0091_subunit_degradation
   265 H2O + 265 ATP + PAS_chr3_0091_subunit -> 265 H+ + 265 Phosphate + 9 L-Glutamine + 15 L-Glutamate + 265 ADP + 4 L-Methionine + 10 L-Serine + 28 L-Alanine + 5 L-Aspartate + 10 Glycine + 9 L-Asparagine + 29 L-Arginine + 2 L-Tryptophan + 3 L-Phenylalanine + 24 L-Lysine + 5 L-Tyrosine + 9 L-Threonine + 15 L-Leucine + 7 L-Histidine + 7 L-Valine + 4 L-Proline + 10 L-Isoleucine  (cytoplasm)

17594. PAS_chr3_0117 folding into c
   PAS_chr3_0117_peptide -> PAS_chr3_0117_folding  (cytoplasm)

17595. PAS_chr3_0117 Misfolding
   PAS_chr3_0117_folding -> PAS_chr3_0117_misfolding  (cytoplasm)

17596. PAS_chr3_0117 Misfolding
   PAS_chr3_0117_misfolding -> PAS_chr3_0117_subunit  (cytoplasm)

17597. r_PAS_chr3_0117_subunit_degradation
   1664 H2O + 1664 ATP + PAS_chr3_0117_subunit -> 1664 H+ + 1664 Phosphate + 58 L-Glutamine + 103 L-Glutamate + 1664 ADP + 8 L-Methionine + 115 L-Serine + 58 L-Alanine + 93 L-Aspartate + 36 Glycine + 65 L-Asparagine + 60 L-Arginine + 7 L-Tryptophan + 73 L-Phenylalanine + 77 L-Lysine + 52 L-Tyrosine + 75 L-Threonine + 15 L-Cysteine + 140 L-Leucine + 22 L-Histidine + 69 L-Valine + 65 L-Proline + 90 L-Isoleucine  (cytoplasm)

17598. PAS_chr3_0194 folding into c
   PAS_chr3_0194_peptide -> PAS_chr3_0194_folding  (cytoplasm)

17599. PAS_chr3_0194 Misfolding
   PAS_chr3_0194_folding -> PAS_chr3_0194_misfolding  (cytoplasm)

17600. PAS_chr3_0194 Misfolding
   PAS_chr3_0194_misfolding -> PAS_chr3_0194_subunit  (cytoplasm)

17601. r_PAS_chr3_0194_subunit_degradation
   137 H2O + 137 ATP + PAS_chr3_0194_subunit -> 137 H+ + 137 Phosphate + 11 L-Glutamine + 2 L-Glutamate + 137 ADP + 2 L-Methionine + 2 L-Serine + 8 L-Alanine + 2 L-Aspartate + 9 Glycine + L-Asparagine + 7 L-Arginine + 5 L-Phenylalanine + 22 L-Lysine + 3 L-Tyrosine + 8 L-Threonine + 5 L-Cysteine + 7 L-Leucine + 4 L-Histidine + 7 L-Valine + L-Proline + L-Isoleucine  (cytoplasm)

17602. PAS_chr3_0202 folding into c
   PAS_chr3_0202_peptide -> PAS_chr3_0202_folding  (cytoplasm)

17603. PAS_chr3_0202 Misfolding
   PAS_chr3_0202_folding -> PAS_chr3_0202_misfolding  (cytoplasm)

17604. PAS_chr3_0202 Misfolding
   PAS_chr3_0202_misfolding -> PAS_chr3_0202_subunit  (cytoplasm)

17605. r_PAS_chr3_0202_subunit_degradation
   633 H2O + 633 ATP + PAS_chr3_0202_subunit -> 633 H+ + 633 Phosphate + 24 L-Glutamine + 30 L-Glutamate + 633 ADP + 15 L-Methionine + 31 L-Serine + 30 L-Alanine + 26 L-Aspartate + 30 Glycine + 28 L-Asparagine + 19 L-Arginine + 8 L-Tryptophan + 23 L-Phenylalanine + 44 L-Lysine + 16 L-Tyrosine + 24 L-Threonine + 5 L-Cysteine + 49 L-Leucine + 10 L-Histidine + 23 L-Valine + 27 L-Proline + 26 L-Isoleucine  (cytoplasm)

17606. PAS_chr3_0223 folding into c
   PAS_chr3_0223_peptide -> PAS_chr3_0223_folding  (cytoplasm)

17607. PAS_chr3_0223 Misfolding
   PAS_chr3_0223_folding -> PAS_chr3_0223_misfolding  (cytoplasm)

17608. PAS_chr3_0223 Misfolding
   PAS_chr3_0223_misfolding -> PAS_chr3_0223_subunit  (cytoplasm)

17609. r_PAS_chr3_0223_subunit_degradation
   611 H2O + 611 ATP + PAS_chr3_0223_subunit -> 611 H+ + 611 Phosphate + 14 L-Glutamine + 34 L-Glutamate + 611 ADP + 7 L-Methionine + 37 L-Serine + 32 L-Alanine + 30 L-Aspartate + 13 Glycine + 24 L-Asparagine + 30 L-Arginine + L-Tryptophan + 16 L-Phenylalanine + 29 L-Lysine + 22 L-Tyrosine + 27 L-Threonine + 2 L-Cysteine + 63 L-Leucine + 12 L-Histidine + 27 L-Valine + 15 L-Proline + 36 L-Isoleucine  (cytoplasm)

17610. PAS_chr3_0290_Post_translation_PSTA_sec_RAC_complex
   PAS_chr3_0290_peptide -> PAS_chr3_0290_translocate_1  (cytoplasm)

17611. PAS_chr3_0290_Post_translation_PSTA_sec_Ssa1_Ydj1_Snl1_complex
   H2O + ATP + PAS_chr3_0290_translocate_1 -> H+ + Phosphate + ADP + PAS_chr3_0290_translocate_2  (cytoplasm)

17612. PAS_chr3_0290_Post_translation_PSTA_sec_SEC61SEC63C_complex
   PAS_chr3_0290_translocate_2 -> PAS_chr3_0290_translocate_3  (cytoplasm)

17613. PAS_chr3_0290_OG_EROG_Pmt2p_Pmt5p_Pmt1p_Pmt6p_Pmt4p_complex ER O-glycosylation
   3 Dolichyl phosphate D-mannose + PAS_chr3_0290 -> 3 Dolichyl phosphate + PAS_chr3_0290_OG_M1  (endoplasmic reticulum)

17614. PAS_chr3_0290_OG_M1_ERNG_NG_OSTC_complex ER N-glycosylation
   (Glc)3(GlcNAc)2(Man)9(PP-Dol)1 + PAS_chr3_0290_OG_M1 -> Dolichyl phosphate + PAS_chr3_0290_OG_M1_G3M9  (endoplasmic reticulum)

17615. PAS_chr3_0290_OG_M1_ERNG_FLI_NG_Cwh41p_complex ER Glycan trimming I
   H2O + PAS_chr3_0290_OG_M1_G3M9 -> D-Glucose + PAS_chr3_0290_OG_M1_G2M9  (endoplasmic reticulum)

17616. PAS_chr3_0290_OG_M1_ERNG_FLII_NG_Rot2p_complex ER Glycan trimming II
   H2O + PAS_chr3_0290_OG_M1_G2M9 -> D-Glucose + PAS_chr3_0290_OG_M1_G1M9  (endoplasmic reticulum)

17617. PAS_chr3_0290_OG_M1_ERNG_FLIII_NG_Rot2p_complex ER Glycan trimming III
   H2O + PAS_chr3_0290_OG_M1_G1M9 -> D-Glucose + PAS_chr3_0290_OG_M1_M9  (endoplasmic reticulum)

17618. PAS_chr3_0290_OG_M1_ERNG_FLIV_NG_Mns1p_complex ER demanosylation I
   H2O + PAS_chr3_0290_OG_M1_M9 -> D-Mannose + PAS_chr3_0290_OG_M1_M8  (endoplasmic reticulum)

17619. PAS_chr3_0290_OG_M1_M8_COPII_TransM_ERGL1B_sec_Sec12p_Sar1p_Sec23p_Sec24p_Bet1p_Bos1p_complex Pre budding complex forming for soluble proteins
   H2O + GTP + PAS_chr3_0290_OG_M1_M8 -> Phosphate + H+ + GDP + PAS_chr3_0290_OG_M1_M8_COP_coated  (endoplasmic reticulum)

17620. PAS_chr3_0290_OG_M1_M8_COPII_TransM_ERGL1B_sec_Sec12p_Sar1p_Shl23p_Lst1p_Bet1p_Bos1p_complex Pre budding complex forming for soluble proteins
   H2O + GTP + PAS_chr3_0290_OG_M1_M8 -> Phosphate + H+ + GDP + PAS_chr3_0290_OG_M1_M8_COP_coated  (endoplasmic reticulum)

17621. PAS chr3 0290 OG M1 M9 ERAD misfold sec Kar2p complex
   7 ATP + 7 H2O + PAS_chr3_0290_OG_M1_M9 -> 7 ADP + 7 Phosphate + 7 H+ + PAS_chr3_0290_OG_M1_M9_misf  (endoplasmic reticulum)

17622. PAS chr3 0290 OG M1 M9 ERAD2B
   PAS_chr3_0290_OG_M1_M9_misf -> PAS_chr3_0290_OG_M1_M9_misf_G1  (endoplasmic reticulum)

17623. PAS_chr3_0290_OG_M1_M9_ER demanosylation_s_ERAD3A_sec_Mns1p_complex
   H2O + PAS_chr3_0290_OG_M1_M9_misf_G1 -> D-Mannose + PAS_chr3_0290_OG_M1_M9_misf_G2  (endoplasmic reticulum)

17624. PAS_chr3_0290_OG_M1_M9_ERNG_FL_NG_Htm1p_Pdi1P complex ER demanosylation
   H2O + PAS_chr3_0290_OG_M1_M9_misf_G2 -> D-Mannose + PAS_chr3_0290_OG_M1_M9_misf_G3  (endoplasmic reticulum)

17625. PAS chr3 0290 OG M1 M9 GPImisfoldII
   PAS_chr3_0290_OG_M1_M9_misf_G3 -> PAS_chr3_0290_OG_M1_M9_misf_G4  (endoplasmic reticulum)

17626. PAS_chr3_0290_OG_M1_M9_Survaliancecplx formation of misfoled protein_Yos9p_Hrd3p_Hrd1p_Usa1p_Der1p
   PAS_chr3_0290_OG_M1_M9_misf_G4 -> PAS_chr3_0290_OG_M1_M9_misf_G5  (endoplasmic reticulum)

17627. PAS chr3 0290 OG M1 M9 cycle accumulation
   PAS_chr3_0290_OG_M1_M9_misf -> PAS_chr3_0290_OG_M1_M9_misf2  (endoplasmic reticulum)

17628. PAS chr3 0290 OG M1 M9 cycle accumulation sec acc kar2p complex
   70 ATP + 70 H2O + PAS_chr3_0290_OG_M1_M9_misf2 -> 70 ADP + 70 Phosphate + 70 H+ + PAS_chr3_0290_OG_M1_M9_misfolding_acc  (endoplasmic reticulum)

17629. PAS_chr3_0335 folding into c
   PAS_chr3_0335_peptide -> PAS_chr3_0335_folding  (cytoplasm)

17630. PAS_chr3_0335 Misfolding
   PAS_chr3_0335_folding -> PAS_chr3_0335_misfolding  (cytoplasm)

17631. PAS_chr3_0335 Misfolding
   PAS_chr3_0335_misfolding -> PAS_chr3_0335_subunit  (cytoplasm)

17632. r_PAS_chr3_0335_subunit_degradation
   119 H2O + 119 ATP + PAS_chr3_0335_subunit -> 119 H+ + 119 Phosphate + 4 L-Glutamine + 3 L-Glutamate + 119 ADP + 3 L-Methionine + 6 L-Serine + 13 L-Alanine + L-Aspartate + 8 Glycine + 8 L-Arginine + L-Tryptophan + L-Phenylalanine + 14 L-Lysine + 4 L-Tyrosine + 9 L-Threonine + 5 L-Cysteine + 3 L-Leucine + L-Histidine + 6 L-Valine + 3 L-Isoleucine  (cytoplasm)

17633. PAS_chr3_0432 folding into c
   PAS_chr3_0432_peptide -> PAS_chr3_0432_folding  (cytoplasm)

17634. PAS_chr3_0432 Misfolding
   PAS_chr3_0432_folding -> PAS_chr3_0432_misfolding  (cytoplasm)

17635. PAS_chr3_0432 Misfolding
   PAS_chr3_0432_misfolding -> PAS_chr3_0432_subunit  (cytoplasm)

17636. r_PAS_chr3_0432_subunit_degradation
   1886 H2O + 1886 ATP + PAS_chr3_0432_subunit -> 1886 H+ + 1886 Phosphate + 73 L-Glutamine + 113 L-Glutamate + 1886 ADP + 22 L-Methionine + 105 L-Serine + 73 L-Alanine + 77 L-Aspartate + 83 Glycine + 74 L-Asparagine + 70 L-Arginine + 13 L-Tryptophan + 73 L-Phenylalanine + 110 L-Lysine + 52 L-Tyrosine + 78 L-Threonine + 7 L-Cysteine + 127 L-Leucine + 31 L-Histidine + 103 L-Valine + 74 L-Proline + 94 L-Isoleucine  (cytoplasm)

17637. PAS_chr3_0450 folding into c
   PAS_chr3_0450_peptide -> PAS_chr3_0450_folding  (cytoplasm)

17638. PAS_chr3_0450 Misfolding
   PAS_chr3_0450_folding -> PAS_chr3_0450_misfolding  (cytoplasm)

17639. PAS_chr3_0450 Misfolding
   PAS_chr3_0450_misfolding -> PAS_chr3_0450_subunit  (cytoplasm)

17640. r_PAS_chr3_0450_subunit_degradation
   328 H2O + 328 ATP + PAS_chr3_0450_subunit -> 328 H+ + 328 Phosphate + 12 L-Glutamine + 20 L-Glutamate + 328 ADP + 3 L-Methionine + 16 L-Serine + 25 L-Alanine + 14 L-Aspartate + 16 Glycine + 11 L-Asparagine + 13 L-Arginine + L-Tryptophan + 6 L-Phenylalanine + 20 L-Lysine + 8 L-Tyrosine + 14 L-Threonine + L-Cysteine + 22 L-Leucine + 3 L-Histidine + 24 L-Valine + 8 L-Proline + 17 L-Isoleucine  (cytoplasm)

17641. PAS_chr3_0457 folding into c
   PAS_chr3_0457_peptide -> PAS_chr3_0457_folding  (cytoplasm)

17642. PAS_chr3_0457 Misfolding
   PAS_chr3_0457_folding -> PAS_chr3_0457_misfolding  (cytoplasm)

17643. PAS_chr3_0457 Misfolding
   PAS_chr3_0457_misfolding -> PAS_chr3_0457_subunit  (cytoplasm)

17644. r_PAS_chr3_0457_subunit_degradation
   521 H2O + 521 ATP + PAS_chr3_0457_subunit -> 521 H+ + 521 Phosphate + 14 L-Glutamine + 29 L-Glutamate + 521 ADP + 5 L-Methionine + 25 L-Serine + 29 L-Alanine + 31 L-Aspartate + 22 Glycine + 22 L-Asparagine + 10 L-Arginine + 3 L-Tryptophan + 14 L-Phenylalanine + 38 L-Lysine + 22 L-Tyrosine + 18 L-Threonine + 4 L-Cysteine + 53 L-Leucine + 7 L-Histidine + 18 L-Valine + 11 L-Proline + 27 L-Isoleucine  (cytoplasm)

17645. PAS_chr3_0549 folding into c
   PAS_chr3_0549_peptide -> PAS_chr3_0549_folding  (cytoplasm)

17646. PAS_chr3_0549 Misfolding
   PAS_chr3_0549_folding -> PAS_chr3_0549_misfolding  (cytoplasm)

17647. PAS_chr3_0549 Misfolding
   PAS_chr3_0549_misfolding -> PAS_chr3_0549_subunit  (cytoplasm)

17648. r_PAS_chr3_0549_subunit_degradation
   430 H2O + 430 ATP + PAS_chr3_0549_subunit -> 430 H+ + 430 Phosphate + 7 L-Glutamine + 24 L-Glutamate + 430 ADP + 10 L-Methionine + 19 L-Serine + 15 L-Alanine + 25 L-Aspartate + 13 Glycine + 12 L-Asparagine + 19 L-Arginine + 4 L-Tryptophan + 16 L-Phenylalanine + 29 L-Lysine + 23 L-Tyrosine + 13 L-Threonine + 2 L-Cysteine + 34 L-Leucine + 10 L-Histidine + 25 L-Valine + 15 L-Proline + 17 L-Isoleucine  (cytoplasm)

17649. PAS_chr3_0596 folding into c
   PAS_chr3_0596_peptide -> PAS_chr3_0596_folding  (cytoplasm)

17650. PAS_chr3_0596 Misfolding
   PAS_chr3_0596_folding -> PAS_chr3_0596_misfolding  (cytoplasm)

17651. PAS_chr3_0596 Misfolding
   PAS_chr3_0596_misfolding -> PAS_chr3_0596_subunit  (cytoplasm)

17652. r_PAS_chr3_0596_subunit_degradation
   113 H2O + 113 ATP + PAS_chr3_0596_subunit -> 113 H+ + 113 Phosphate + 3 L-Glutamine + 6 L-Glutamate + 113 ADP + 2 L-Methionine + 7 L-Serine + 9 L-Alanine + 6 L-Aspartate + 6 Glycine + 8 L-Asparagine + 8 L-Arginine + L-Tryptophan + L-Phenylalanine + 4 L-Lysine + 3 L-Tyrosine + 3 L-Threonine + L-Cysteine + 7 L-Leucine + L-Histidine + 6 L-Valine + L-Proline + 5 L-Isoleucine  (cytoplasm)

17653. PAS_chr3_0672 folding into c
   PAS_chr3_0672_peptide -> PAS_chr3_0672_folding  (cytoplasm)

17654. PAS_chr3_0672 Misfolding
   PAS_chr3_0672_folding -> PAS_chr3_0672_misfolding  (cytoplasm)

17655. PAS_chr3_0672 Misfolding
   PAS_chr3_0672_misfolding -> PAS_chr3_0672_subunit  (cytoplasm)

17656. r_PAS_chr3_0672_subunit_degradation
   1077 H2O + 1077 ATP + PAS_chr3_0672_subunit -> 1077 H+ + 1077 Phosphate + 32 L-Glutamine + 64 L-Glutamate + 1077 ADP + 20 L-Methionine + 60 L-Serine + 46 L-Alanine + 50 L-Aspartate + 40 Glycine + 40 L-Asparagine + 45 L-Arginine + 5 L-Tryptophan + 27 L-Phenylalanine + 68 L-Lysine + 20 L-Tyrosine + 45 L-Threonine + 7 L-Cysteine + 90 L-Leucine + 11 L-Histidine + 61 L-Valine + 41 L-Proline + 58 L-Isoleucine  (cytoplasm)

17657. PAS_chr3_0699 folding into c
   PAS_chr3_0699_peptide -> PAS_chr3_0699_folding  (cytoplasm)

17658. PAS_chr3_0699 Misfolding
   PAS_chr3_0699_folding -> PAS_chr3_0699_misfolding  (cytoplasm)

17659. PAS_chr3_0699 Misfolding
   PAS_chr3_0699_misfolding -> PAS_chr3_0699_subunit  (cytoplasm)

17660. r_PAS_chr3_0699_subunit_degradation
   334 H2O + 334 ATP + PAS_chr3_0699_subunit -> 334 H+ + 334 Phosphate + 11 L-Glutamine + 23 L-Glutamate + 334 ADP + 3 L-Methionine + 17 L-Serine + 20 L-Alanine + 21 L-Aspartate + 24 Glycine + 11 L-Asparagine + 13 L-Arginine + 2 L-Tryptophan + 8 L-Phenylalanine + 15 L-Lysine + 11 L-Tyrosine + 7 L-Threonine + 3 L-Cysteine + 14 L-Leucine + 5 L-Histidine + 21 L-Valine + 8 L-Proline + 21 L-Isoleucine  (cytoplasm)

17661. PAS_chr3_0710 folding into c
   PAS_chr3_0710_peptide -> PAS_chr3_0710_folding  (cytoplasm)

17662. PAS_chr3_0710 Misfolding
   PAS_chr3_0710_folding -> PAS_chr3_0710_misfolding  (cytoplasm)

17663. PAS_chr3_0710 Misfolding
   PAS_chr3_0710_misfolding -> PAS_chr3_0710_subunit  (cytoplasm)

17664. r_PAS_chr3_0710_subunit_degradation
   191 H2O + 191 ATP + PAS_chr3_0710_subunit -> 191 H+ + 191 Phosphate + 3 L-Glutamine + 4 L-Glutamate + 191 ADP + 3 L-Methionine + 13 L-Serine + 11 L-Alanine + 12 L-Aspartate + 7 Glycine + 5 L-Asparagine + 3 L-Arginine + 3 L-Tryptophan + 5 L-Phenylalanine + 12 L-Lysine + 7 L-Tyrosine + 8 L-Threonine + 3 L-Cysteine + 12 L-Leucine + 4 L-Histidine + 5 L-Valine + 15 L-Proline + 13 L-Isoleucine  (cytoplasm)

17665. PAS_chr3_0748 folding into c
   PAS_chr3_0748_peptide -> PAS_chr3_0748_folding  (cytoplasm)

17666. PAS_chr3_0748 Misfolding
   PAS_chr3_0748_folding -> PAS_chr3_0748_misfolding  (cytoplasm)

17667. PAS_chr3_0748 Misfolding
   PAS_chr3_0748_misfolding -> PAS_chr3_0748_subunit  (cytoplasm)

17668. r_PAS_chr3_0748_subunit_degradation
   280 H2O + 280 ATP + PAS_chr3_0748_subunit -> 280 H+ + 280 Phosphate + 6 L-Glutamine + 10 L-Glutamate + 280 ADP + 5 L-Methionine + 15 L-Serine + 21 L-Alanine + 12 L-Aspartate + 22 Glycine + 11 L-Asparagine + 6 L-Arginine + 2 L-Tryptophan + 6 L-Phenylalanine + 14 L-Lysine + 11 L-Tyrosine + 16 L-Threonine + 5 L-Cysteine + 12 L-Leucine + 5 L-Histidine + 16 L-Valine + 4 L-Proline + 18 L-Isoleucine  (cytoplasm)

17669. PAS_chr3_0762 folding into c
   PAS_chr3_0762_peptide -> PAS_chr3_0762_folding  (cytoplasm)

17670. PAS_chr3_0762 Misfolding
   PAS_chr3_0762_folding -> PAS_chr3_0762_misfolding  (cytoplasm)

17671. PAS_chr3_0762 Misfolding
   PAS_chr3_0762_misfolding -> PAS_chr3_0762_subunit  (cytoplasm)

17672. r_PAS_chr3_0762_subunit_degradation
   287 H2O + 287 ATP + PAS_chr3_0762_subunit -> 287 H+ + 287 Phosphate + 10 L-Glutamine + 17 L-Glutamate + 287 ADP + 4 L-Methionine + 15 L-Serine + 24 L-Alanine + 10 L-Aspartate + 9 Glycine + 11 L-Asparagine + 17 L-Arginine + L-Tryptophan + 5 L-Phenylalanine + 16 L-Lysine + 5 L-Tyrosine + 11 L-Threonine + 2 L-Cysteine + 17 L-Leucine + 3 L-Histidine + 21 L-Valine + 6 L-Proline + 18 L-Isoleucine  (cytoplasm)

17673. PAS_chr3_0776 folding into c
   PAS_chr3_0776_peptide -> PAS_chr3_0776_folding  (cytoplasm)

17674. PAS_chr3_0776 Misfolding
   PAS_chr3_0776_folding -> PAS_chr3_0776_misfolding  (cytoplasm)

17675. PAS_chr3_0776 Misfolding
   PAS_chr3_0776_misfolding -> PAS_chr3_0776_subunit  (cytoplasm)

17676. r_PAS_chr3_0776_subunit_degradation
   2741 H2O + 2741 ATP + PAS_chr3_0776_subunit -> 2741 H+ + 2741 Phosphate + 74 L-Glutamine + 137 L-Glutamate + 2741 ADP + 33 L-Methionine + 205 L-Serine + 88 L-Alanine + 123 L-Aspartate + 72 Glycine + 125 L-Asparagine + 61 L-Arginine + 20 L-Tryptophan + 114 L-Phenylalanine + 155 L-Lysine + 89 L-Tyrosine + 106 L-Threonine + 25 L-Cysteine + 263 L-Leucine + 53 L-Histidine + 114 L-Valine + 85 L-Proline + 168 L-Isoleucine  (cytoplasm)

17677. PAS_chr3_0898 folding into c
   PAS_chr3_0898_peptide -> PAS_chr3_0898_folding  (cytoplasm)

17678. PAS_chr3_0898 Misfolding
   PAS_chr3_0898_folding -> PAS_chr3_0898_misfolding  (cytoplasm)

17679. PAS_chr3_0898 Misfolding
   PAS_chr3_0898_misfolding -> PAS_chr3_0898_subunit  (cytoplasm)

17680. r_PAS_chr3_0898_subunit_degradation
   1189 H2O + 1189 ATP + PAS_chr3_0898_subunit -> 1189 H+ + 1189 Phosphate + 35 L-Glutamine + 87 L-Glutamate + 1189 ADP + 22 L-Methionine + 84 L-Serine + 54 L-Alanine + 58 L-Aspartate + 48 Glycine + 40 L-Asparagine + 26 L-Arginine + 7 L-Tryptophan + 25 L-Phenylalanine + 59 L-Lysine + 29 L-Tyrosine + 51 L-Threonine + 7 L-Cysteine + 127 L-Leucine + 16 L-Histidine + 59 L-Valine + 28 L-Proline + 54 L-Isoleucine  (cytoplasm)

17681. PAS_chr3_1057 folding into c
   PAS_chr3_1057_peptide -> PAS_chr3_1057_folding  (cytoplasm)

17682. PAS_chr3_1057 Misfolding
   PAS_chr3_1057_folding -> PAS_chr3_1057_misfolding  (cytoplasm)

17683. PAS_chr3_1057 Misfolding
   PAS_chr3_1057_misfolding -> PAS_chr3_1057_subunit  (cytoplasm)

17684. r_PAS_chr3_1057_subunit_degradation
   171 H2O + 171 ATP + PAS_chr3_1057_subunit -> 171 H+ + 171 Phosphate + 5 L-Glutamine + 6 L-Glutamate + 171 ADP + 3 L-Methionine + 9 L-Serine + 10 L-Alanine + 4 L-Aspartate + 8 Glycine + 6 L-Asparagine + 14 L-Arginine + L-Tryptophan + 3 L-Phenylalanine + 16 L-Lysine + 5 L-Tyrosine + 6 L-Threonine + L-Cysteine + 9 L-Leucine + 7 L-Histidine + 9 L-Valine + 4 L-Proline + 7 L-Isoleucine  (cytoplasm)

17685. PAS_chr3_1069 folding into c
   PAS_chr3_1069_peptide -> PAS_chr3_1069_folding  (cytoplasm)

17686. PAS_chr3_1069 Misfolding
   PAS_chr3_1069_folding -> PAS_chr3_1069_misfolding  (cytoplasm)

17687. PAS_chr3_1069 Misfolding
   PAS_chr3_1069_misfolding -> PAS_chr3_1069_subunit  (cytoplasm)

17688. r_PAS_chr3_1069_subunit_degradation
   565 H2O + 565 ATP + PAS_chr3_1069_subunit -> 565 H+ + 565 Phosphate + 22 L-Glutamine + 36 L-Glutamate + 565 ADP + 10 L-Methionine + 47 L-Serine + 27 L-Alanine + 26 L-Aspartate + 10 Glycine + 21 L-Asparagine + 16 L-Arginine + 2 L-Tryptophan + 16 L-Phenylalanine + 40 L-Lysine + 17 L-Tyrosine + 13 L-Threonine + 4 L-Cysteine + 63 L-Leucine + 6 L-Histidine + 21 L-Valine + 7 L-Proline + 32 L-Isoleucine  (cytoplasm)

17689. PAS_chr3_1083 folding into c
   PAS_chr3_1083_peptide -> PAS_chr3_1083_folding  (cytoplasm)

17690. PAS_chr3_1083 Misfolding
   PAS_chr3_1083_folding -> PAS_chr3_1083_misfolding  (cytoplasm)

17691. PAS_chr3_1083 Misfolding
   PAS_chr3_1083_misfolding -> PAS_chr3_1083_subunit  (cytoplasm)

17692. r_PAS_chr3_1083_subunit_degradation
   347 H2O + 347 ATP + PAS_chr3_1083_subunit -> 347 H+ + 347 Phosphate + 10 L-Glutamine + 22 L-Glutamate + 347 ADP + 8 L-Methionine + 20 L-Serine + 17 L-Alanine + 22 L-Aspartate + 20 Glycine + 14 L-Asparagine + 13 L-Arginine + 13 L-Phenylalanine + 16 L-Lysine + 3 L-Tyrosine + 14 L-Threonine + 26 L-Leucine + 10 L-Histidine + 13 L-Valine + 10 L-Proline + 17 L-Isoleucine  (cytoplasm)

17693. PAS_chr3_1176 folding into c
   PAS_chr3_1176_peptide -> PAS_chr3_1176_folding  (cytoplasm)

17694. PAS_chr3_1176 Misfolding
   PAS_chr3_1176_folding -> PAS_chr3_1176_misfolding  (cytoplasm)

17695. PAS_chr3_1176 Misfolding
   PAS_chr3_1176_misfolding -> PAS_chr3_1176_subunit  (cytoplasm)

17696. r_PAS_chr3_1176_subunit_degradation
   549 H2O + 549 ATP + PAS_chr3_1176_subunit -> 549 H+ + 549 Phosphate + 24 L-Glutamine + 50 L-Glutamate + 549 ADP + 8 L-Methionine + 32 L-Serine + 27 L-Alanine + 56 L-Aspartate + 22 Glycine + 11 L-Asparagine + 20 L-Arginine + 3 L-Tryptophan + 18 L-Phenylalanine + 49 L-Lysine + 15 L-Tyrosine + 7 L-Threonine + 34 L-Leucine + 2 L-Histidine + 12 L-Valine + 16 L-Proline + 18 L-Isoleucine  (cytoplasm)

17697. PAS_chr3_1200 folding into c
   PAS_chr3_1200_peptide -> PAS_chr3_1200_folding  (cytoplasm)

17698. PAS_chr3_1200 Misfolding
   PAS_chr3_1200_folding -> PAS_chr3_1200_misfolding  (cytoplasm)

17699. PAS_chr3_1200 Misfolding
   PAS_chr3_1200_misfolding -> PAS_chr3_1200_subunit  (cytoplasm)

17700. r_PAS_chr3_1200_subunit_degradation
   187 H2O + 187 ATP + PAS_chr3_1200_subunit -> 187 H+ + 187 Phosphate + 5 L-Glutamine + 17 L-Glutamate + 187 ADP + 2 L-Methionine + 14 L-Serine + 14 L-Alanine + 10 L-Aspartate + 8 Glycine + 3 L-Asparagine + 6 L-Arginine + 2 L-Tryptophan + L-Phenylalanine + 9 L-Lysine + L-Tyrosine + 3 L-Threonine + 5 L-Cysteine + 15 L-Leucine + 2 L-Histidine + 18 L-Valine + 2 L-Proline + 8 L-Isoleucine  (cytoplasm)

17701. PAS_chr4_0041 folding into c
   PAS_chr4_0041_peptide -> PAS_chr4_0041_folding  (cytoplasm)

17702. PAS_chr4_0041 Misfolding
   PAS_chr4_0041_folding -> PAS_chr4_0041_misfolding  (cytoplasm)

17703. PAS_chr4_0041 Misfolding
   PAS_chr4_0041_misfolding -> PAS_chr4_0041_subunit  (cytoplasm)

17704. r_PAS_chr4_0041_subunit_degradation
   167 H2O + 167 ATP + PAS_chr4_0041_subunit -> 167 H+ + 167 Phosphate + 5 L-Glutamine + 12 L-Glutamate + 167 ADP + 2 L-Methionine + 8 L-Serine + 5 L-Alanine + 8 L-Aspartate + 7 Glycine + 6 L-Asparagine + 5 L-Arginine + L-Tryptophan + 7 L-Phenylalanine + 13 L-Lysine + 9 L-Tyrosine + 10 L-Threonine + 8 L-Leucine + 2 L-Histidine + 6 L-Valine + 4 L-Proline + 12 L-Isoleucine  (cytoplasm)

17705. PAS_chr4_0066 folding into c
   PAS_chr4_0066_peptide -> PAS_chr4_0066_folding  (cytoplasm)

17706. PAS_chr4_0066 Misfolding
   PAS_chr4_0066_folding -> PAS_chr4_0066_misfolding  (cytoplasm)

17707. PAS_chr4_0066 Misfolding
   PAS_chr4_0066_misfolding -> PAS_chr4_0066_subunit  (cytoplasm)

17708. r_PAS_chr4_0066_subunit_degradation
   325 H2O + 325 ATP + PAS_chr4_0066_subunit -> 325 H+ + 325 Phosphate + 9 L-Glutamine + 18 L-Glutamate + 325 ADP + 9 L-Methionine + 20 L-Serine + 27 L-Alanine + 15 L-Aspartate + 15 Glycine + 7 L-Asparagine + 13 L-Arginine + L-Tryptophan + 11 L-Phenylalanine + 18 L-Lysine + 12 L-Tyrosine + 12 L-Threonine + L-Cysteine + 19 L-Leucine + 2 L-Histidine + 15 L-Valine + 9 L-Proline + 18 L-Isoleucine  (cytoplasm)

17709. PAS_chr4_0082 folding into c
   PAS_chr4_0082_peptide -> PAS_chr4_0082_folding  (cytoplasm)

17710. PAS_chr4_0082 Misfolding
   PAS_chr4_0082_folding -> PAS_chr4_0082_misfolding  (cytoplasm)

17711. PAS_chr4_0082 Misfolding
   PAS_chr4_0082_misfolding -> PAS_chr4_0082_subunit  (cytoplasm)

17712. r_PAS_chr4_0082_subunit_degradation
   553 H2O + 553 ATP + PAS_chr4_0082_subunit -> 553 H+ + 553 Phosphate + 16 L-Glutamine + 35 L-Glutamate + 553 ADP + 6 L-Methionine + 32 L-Serine + 27 L-Alanine + 36 L-Aspartate + 36 Glycine + 20 L-Asparagine + 10 L-Arginine + 9 L-Tryptophan + 19 L-Phenylalanine + 15 L-Lysine + 7 L-Tyrosine + 33 L-Threonine + 3 L-Cysteine + 32 L-Leucine + 9 L-Histidine + 34 L-Valine + 15 L-Proline + 33 L-Isoleucine  (cytoplasm)

17713. PAS_chr4_0094 folding into c
   PAS_chr4_0094_peptide -> PAS_chr4_0094_folding  (cytoplasm)

17714. PAS_chr4_0094 Misfolding
   PAS_chr4_0094_folding -> PAS_chr4_0094_misfolding  (cytoplasm)

17715. PAS_chr4_0094 Misfolding
   PAS_chr4_0094_misfolding -> PAS_chr4_0094_subunit  (cytoplasm)

17716. r_PAS_chr4_0094_subunit_degradation
   306 H2O + 306 ATP + PAS_chr4_0094_subunit -> 306 H+ + 306 Phosphate + 13 L-Glutamine + 19 L-Glutamate + 306 ADP + 5 L-Methionine + 9 L-Serine + 20 L-Alanine + 11 L-Aspartate + 16 Glycine + 7 L-Asparagine + 24 L-Arginine + 8 L-Phenylalanine + 30 L-Lysine + 6 L-Tyrosine + 8 L-Threonine + 3 L-Cysteine + 17 L-Leucine + 4 L-Histidine + 14 L-Valine + 8 L-Proline + 15 L-Isoleucine  (cytoplasm)

17717. PAS_chr4_0107 folding into c
   PAS_chr4_0107_peptide -> PAS_chr4_0107_folding  (cytoplasm)

17718. PAS_chr4_0107 Misfolding
   PAS_chr4_0107_folding -> PAS_chr4_0107_misfolding  (cytoplasm)

17719. PAS_chr4_0107 Misfolding
   PAS_chr4_0107_misfolding -> PAS_chr4_0107_subunit  (cytoplasm)

17720. r_PAS_chr4_0107_subunit_degradation
   330 H2O + 330 ATP + PAS_chr4_0107_subunit -> 330 H+ + 330 Phosphate + 8 L-Glutamine + 9 L-Glutamate + 330 ADP + 3 L-Methionine + 13 L-Serine + 23 L-Alanine + 8 L-Aspartate + 36 Glycine + 12 L-Asparagine + 24 L-Arginine + L-Tryptophan + 5 L-Phenylalanine + 21 L-Lysine + 5 L-Tyrosine + 14 L-Threonine + 16 L-Leucine + 8 L-Histidine + 17 L-Valine + 11 L-Proline + 21 L-Isoleucine  (cytoplasm)

17721. PAS_chr4_0131 folding into c
   PAS_chr4_0131_peptide -> PAS_chr4_0131_folding  (cytoplasm)

17722. PAS_chr4_0131 Misfolding
   PAS_chr4_0131_folding -> PAS_chr4_0131_misfolding  (cytoplasm)

17723. PAS_chr4_0131 Misfolding
   PAS_chr4_0131_misfolding -> PAS_chr4_0131_subunit  (cytoplasm)

17724. r_PAS_chr4_0131_subunit_degradation
   217 H2O + 217 ATP + PAS_chr4_0131_subunit -> 217 H+ + 217 Phosphate + 4 L-Glutamine + 13 L-Glutamate + 217 ADP + 3 L-Methionine + 11 L-Serine + 14 L-Alanine + 11 L-Aspartate + 10 Glycine + 5 L-Asparagine + 10 L-Arginine + 8 L-Phenylalanine + 15 L-Lysine + 4 L-Tyrosine + 7 L-Threonine + 20 L-Leucine + 4 L-Histidine + 14 L-Valine + 9 L-Proline + 6 L-Isoleucine  (cytoplasm)

17725. PAS_chr4_0139 folding into c
   PAS_chr4_0139_peptide -> PAS_chr4_0139_folding  (cytoplasm)

17726. PAS_chr4_0139 Misfolding
   PAS_chr4_0139_folding -> PAS_chr4_0139_misfolding  (cytoplasm)

17727. PAS_chr4_0139 Misfolding
   PAS_chr4_0139_misfolding -> PAS_chr4_0139_subunit  (cytoplasm)

17728. r_PAS_chr4_0139_subunit_degradation
   504 H2O + 504 ATP + PAS_chr4_0139_subunit -> 504 H+ + 504 Phosphate + 10 L-Glutamine + 18 L-Glutamate + 504 ADP + 7 L-Methionine + 25 L-Serine + 30 L-Alanine + 18 L-Aspartate + 29 Glycine + 10 L-Asparagine + 30 L-Arginine + 7 L-Tryptophan + 15 L-Phenylalanine + 41 L-Lysine + 11 L-Tyrosine + 30 L-Threonine + 2 L-Cysteine + 21 L-Leucine + 15 L-Histidine + 36 L-Valine + 16 L-Proline + 18 L-Isoleucine  (cytoplasm)

17729. PAS_chr4_0180 folding into c
   PAS_chr4_0180_peptide -> PAS_chr4_0180_folding  (cytoplasm)

17730. PAS_chr4_0180 Misfolding
   PAS_chr4_0180_folding -> PAS_chr4_0180_misfolding  (cytoplasm)

17731. PAS_chr4_0180 Misfolding
   PAS_chr4_0180_misfolding -> PAS_chr4_0180_subunit  (cytoplasm)

17732. r_PAS_chr4_0180_subunit_degradation
   152 H2O + 152 ATP + PAS_chr4_0180_subunit -> 152 H+ + 152 Phosphate + L-Glutamine + 11 L-Glutamate + 152 ADP + 5 L-Methionine + 3 L-Serine + 7 L-Alanine + 7 L-Aspartate + 6 Glycine + 5 L-Asparagine + 10 L-Arginine + L-Tryptophan + 5 L-Phenylalanine + 15 L-Lysine + 3 L-Tyrosine + 5 L-Threonine + 9 L-Leucine + 2 L-Histidine + 13 L-Valine + 5 L-Proline + 5 L-Isoleucine  (cytoplasm)

17733. PAS_chr4_0201 folding into c
   PAS_chr4_0201_peptide -> PAS_chr4_0201_folding  (cytoplasm)

17734. PAS_chr4_0201 Misfolding
   PAS_chr4_0201_folding -> PAS_chr4_0201_misfolding  (cytoplasm)

17735. PAS_chr4_0201 Misfolding
   PAS_chr4_0201_misfolding -> PAS_chr4_0201_subunit  (cytoplasm)

17736. r_PAS_chr4_0201_subunit_degradation
   698 H2O + 698 ATP + PAS_chr4_0201_subunit -> 698 H+ + 698 Phosphate + 21 L-Glutamine + 26 L-Glutamate + 698 ADP + 14 L-Methionine + 26 L-Serine + 40 L-Alanine + 35 L-Aspartate + 73 Glycine + 28 L-Asparagine + 41 L-Arginine + 6 L-Tryptophan + 19 L-Phenylalanine + 28 L-Lysine + 21 L-Tyrosine + 27 L-Threonine + 7 L-Cysteine + 35 L-Leucine + 7 L-Histidine + 31 L-Valine + 25 L-Proline + 28 L-Isoleucine  (cytoplasm)

17737. PAS_chr4_0208 folding into c
   PAS_chr4_0208_peptide -> PAS_chr4_0208_folding  (cytoplasm)

17738. PAS_chr4_0208 Misfolding
   PAS_chr4_0208_folding -> PAS_chr4_0208_misfolding  (cytoplasm)

17739. PAS_chr4_0208 Misfolding
   PAS_chr4_0208_misfolding -> PAS_chr4_0208_subunit  (cytoplasm)

17740. r_PAS_chr4_0208_subunit_degradation
   258 H2O + 258 ATP + PAS_chr4_0208_subunit -> 258 H+ + 258 Phosphate + 5 L-Glutamine + 15 L-Glutamate + 258 ADP + 4 L-Methionine + 10 L-Serine + 19 L-Alanine + 5 L-Aspartate + 15 Glycine + 6 L-Asparagine + 19 L-Arginine + L-Tryptophan + 10 L-Phenylalanine + 23 L-Lysine + 8 L-Tyrosine + 8 L-Threonine + L-Cysteine + 17 L-Leucine + 5 L-Histidine + 16 L-Valine + 7 L-Proline + 6 L-Isoleucine  (cytoplasm)

17741. PAS_chr4_0211 folding into c
   PAS_chr4_0211_peptide -> PAS_chr4_0211_folding  (cytoplasm)

17742. PAS_chr4_0211 Misfolding
   PAS_chr4_0211_folding -> PAS_chr4_0211_misfolding  (cytoplasm)

17743. PAS_chr4_0211 Misfolding
   PAS_chr4_0211_misfolding -> PAS_chr4_0211_subunit  (cytoplasm)

17744. r_PAS_chr4_0211_subunit_degradation
   244 H2O + 244 ATP + PAS_chr4_0211_subunit -> 244 H+ + 244 Phosphate + 8 L-Glutamine + 16 L-Glutamate + 244 ADP + 2 L-Methionine + 12 L-Serine + 8 L-Alanine + 10 L-Aspartate + 7 Glycine + 4 L-Asparagine + 10 L-Arginine + 9 L-Phenylalanine + 20 L-Lysine + 3 L-Tyrosine + 11 L-Threonine + 20 L-Leucine + 3 L-Histidine + 19 L-Valine + 12 L-Proline + 15 L-Isoleucine  (cytoplasm)

17745. PAS_chr4_0246 folding into c
   PAS_chr4_0246_peptide -> PAS_chr4_0246_folding  (cytoplasm)

17746. PAS_chr4_0246 Misfolding
   PAS_chr4_0246_folding -> PAS_chr4_0246_misfolding  (cytoplasm)

17747. PAS_chr4_0246 Misfolding
   PAS_chr4_0246_misfolding -> PAS_chr4_0246_subunit  (cytoplasm)

17748. r_PAS_chr4_0246_subunit_degradation
   366 H2O + 366 ATP + PAS_chr4_0246_subunit -> 366 H+ + 366 Phosphate + 8 L-Glutamine + 21 L-Glutamate + 366 ADP + 6 L-Methionine + 9 L-Serine + 18 L-Alanine + 20 L-Aspartate + 23 Glycine + 9 L-Asparagine + 21 L-Arginine + L-Tryptophan + 11 L-Phenylalanine + 25 L-Lysine + 6 L-Tyrosine + 13 L-Threonine + 26 L-Leucine + 9 L-Histidine + 26 L-Valine + 13 L-Proline + 18 L-Isoleucine  (cytoplasm)

17749. PAS_chr4_0267 folding into c
   PAS_chr4_0267_peptide -> PAS_chr4_0267_folding  (cytoplasm)

17750. PAS_chr4_0267 Misfolding
   PAS_chr4_0267_folding -> PAS_chr4_0267_misfolding  (cytoplasm)

17751. PAS_chr4_0267 Misfolding
   PAS_chr4_0267_misfolding -> PAS_chr4_0267_subunit  (cytoplasm)

17752. r_PAS_chr4_0267_subunit_degradation
   165 H2O + 165 ATP + PAS_chr4_0267_subunit -> 165 H+ + 165 Phosphate + 6 L-Glutamine + 7 L-Glutamate + 165 ADP + 3 L-Methionine + 18 L-Serine + 4 L-Alanine + 5 L-Aspartate + 8 Glycine + 5 L-Asparagine + 12 L-Arginine + L-Phenylalanine + 15 L-Lysine + 5 L-Tyrosine + 3 L-Threonine + 8 L-Leucine + 2 L-Histidine + 12 L-Valine + 5 L-Proline + 9 L-Isoleucine  (cytoplasm)

17753. PAS_chr4_0292 folding into c
   PAS_chr4_0292_peptide -> PAS_chr4_0292_folding  (cytoplasm)

17754. PAS_chr4_0292 Misfolding
   PAS_chr4_0292_folding -> PAS_chr4_0292_misfolding  (cytoplasm)

17755. PAS_chr4_0292 Misfolding
   PAS_chr4_0292_misfolding -> PAS_chr4_0292_subunit  (cytoplasm)

17756. r_PAS_chr4_0292_subunit_degradation
   175 H2O + 175 ATP + PAS_chr4_0292_subunit -> 175 H+ + 175 Phosphate + 7 L-Glutamine + 7 L-Glutamate + 175 ADP + 2 L-Methionine + 8 L-Serine + 13 L-Alanine + 7 L-Aspartate + 9 Glycine + 3 L-Asparagine + 13 L-Arginine + 8 L-Phenylalanine + 19 L-Lysine + 4 L-Tyrosine + 5 L-Threonine + 7 L-Leucine + 3 L-Histidine + 10 L-Valine + 4 L-Proline + 7 L-Isoleucine  (cytoplasm)

17757. PAS_chr4_0348 folding into c
   PAS_chr4_0348_peptide -> PAS_chr4_0348_folding  (cytoplasm)

17758. PAS_chr4_0348 Misfolding
   PAS_chr4_0348_folding -> PAS_chr4_0348_misfolding  (cytoplasm)

17759. PAS_chr4_0348 Misfolding
   PAS_chr4_0348_misfolding -> PAS_chr4_0348_subunit  (cytoplasm)

17760. r_PAS_chr4_0348_subunit_degradation
   188 H2O + 188 ATP + PAS_chr4_0348_subunit -> 188 H+ + 188 Phosphate + 3 L-Glutamine + 5 L-Glutamate + 188 ADP + 2 L-Methionine + 11 L-Serine + 10 L-Alanine + 5 L-Aspartate + 16 Glycine + 8 L-Asparagine + 12 L-Arginine + 2 L-Tryptophan + 6 L-Phenylalanine + 21 L-Lysine + L-Tyrosine + 2 L-Threonine + 2 L-Cysteine + 13 L-Leucine + 2 L-Histidine + 13 L-Valine + 6 L-Proline + 6 L-Isoleucine  (cytoplasm)

17761. PAS_chr4_0374 folding into c
   PAS_chr4_0374_peptide -> PAS_chr4_0374_folding  (cytoplasm)

17762. PAS_chr4_0374 Misfolding
   PAS_chr4_0374_folding -> PAS_chr4_0374_misfolding  (cytoplasm)

17763. PAS_chr4_0374 Misfolding
   PAS_chr4_0374_misfolding -> PAS_chr4_0374_subunit  (cytoplasm)

17764. r_PAS_chr4_0374_subunit_degradation
   76 H2O + 76 ATP + PAS_chr4_0374_subunit -> 76 H+ + 76 Phosphate + 2 L-Glutamine + 76 ADP + 2 L-Methionine + 4 L-Serine + 6 L-Alanine + 2 L-Aspartate + 2 Glycine + 8 L-Asparagine + 6 L-Arginine + 3 L-Phenylalanine + 11 L-Lysine + L-Tyrosine + 2 L-Threonine + 3 L-Leucine + 3 L-Histidine + 2 L-Valine + L-Proline + 2 L-Isoleucine  (cytoplasm)

17765. PAS_chr4_0394 folding into c
   PAS_chr4_0394_peptide -> PAS_chr4_0394_folding  (cytoplasm)

17766. PAS_chr4_0394 Misfolding
   PAS_chr4_0394_folding -> PAS_chr4_0394_misfolding  (cytoplasm)

17767. PAS_chr4_0394 Misfolding
   PAS_chr4_0394_misfolding -> PAS_chr4_0394_subunit  (cytoplasm)

17768. r_PAS_chr4_0394_subunit_degradation
   777 H2O + 777 ATP + PAS_chr4_0394_subunit -> 777 H+ + 777 Phosphate + 39 L-Glutamine + 26 L-Glutamate + 777 ADP + 15 L-Methionine + 59 L-Serine + 37 L-Alanine + 21 L-Aspartate + 29 Glycine + 50 L-Asparagine + 34 L-Arginine + 7 L-Tryptophan + 31 L-Phenylalanine + 23 L-Lysine + 13 L-Tyrosine + 49 L-Threonine + 3 L-Cysteine + 53 L-Leucine + 15 L-Histidine + 33 L-Valine + 32 L-Proline + 30 L-Isoleucine  (cytoplasm)

17769. PAS_chr4_0402 folding into c
   PAS_chr4_0402_peptide -> PAS_chr4_0402_folding  (cytoplasm)

17770. PAS_chr4_0402 Misfolding
   PAS_chr4_0402_folding -> PAS_chr4_0402_misfolding  (cytoplasm)

17771. PAS_chr4_0402 Misfolding
   PAS_chr4_0402_misfolding -> PAS_chr4_0402_subunit  (cytoplasm)

17772. r_PAS_chr4_0402_subunit_degradation
   334 H2O + 334 ATP + PAS_chr4_0402_subunit -> 334 H+ + 334 Phosphate + 12 L-Glutamine + 24 L-Glutamate + 334 ADP + 11 L-Methionine + 19 L-Serine + 10 L-Alanine + 13 L-Aspartate + 15 Glycine + 9 L-Asparagine + 11 L-Arginine + 2 L-Tryptophan + 15 L-Phenylalanine + 12 L-Lysine + 14 L-Tyrosine + 11 L-Threonine + 6 L-Cysteine + 23 L-Leucine + 6 L-Histidine + 11 L-Valine + 13 L-Proline + 21 L-Isoleucine  (cytoplasm)

17773. PAS_chr4_0412 folding into c
   PAS_chr4_0412_peptide -> PAS_chr4_0412_folding  (cytoplasm)

17774. PAS_chr4_0412 Misfolding
   PAS_chr4_0412_folding -> PAS_chr4_0412_misfolding  (cytoplasm)

17775. PAS_chr4_0412 Misfolding
   PAS_chr4_0412_misfolding -> PAS_chr4_0412_subunit  (cytoplasm)

17776. r_PAS_chr4_0412_subunit_degradation
   137 H2O + 137 ATP + PAS_chr4_0412_subunit -> 137 H+ + 137 Phosphate + 12 L-Glutamate + 137 ADP + 3 L-Methionine + 11 L-Serine + 22 L-Alanine + 12 L-Aspartate + 6 Glycine + 3 L-Asparagine + 5 L-Phenylalanine + 8 L-Lysine + 2 L-Tyrosine + 4 L-Threonine + 11 L-Leucine + 2 L-Valine + L-Proline + 5 L-Isoleucine  (cytoplasm)

17777. PAS_chr4_0413 folding into c
   PAS_chr4_0413_peptide -> PAS_chr4_0413_folding  (cytoplasm)

17778. PAS_chr4_0413 Misfolding
   PAS_chr4_0413_folding -> PAS_chr4_0413_misfolding  (cytoplasm)

17779. PAS_chr4_0413 Misfolding
   PAS_chr4_0413_misfolding -> PAS_chr4_0413_subunit  (cytoplasm)